# Folate transport and metabolism - Geobacillus sp. C56-T3
KEGG pathway gct04981
Organism: Geobacillus sp. C56-T3 (Prokaryotes > Bacteria > Bacilli > Geobacillus)
Genes are placed on KEGG's reference pathway by orthology. The organism may not use every step.
Class: Organismal Systems > Digestive system

[Genes]
GC56T3_1038: 5-formyltetrahydrofolate cyclo-ligase [K01934; EC 6.3.3.2]
GC56T3_1764: Dihydrofolate reductase [K00287; EC 1.5.1.3]
GC56T3_3353: Glycine hydroxymethyltransferase [K00600; EC 2.1.2.1]
GC56T3_0258: thymidylate synthase [K00560; EC 2.1.1.45]
GC56T3_1763: thymidylate synthase [K00560; EC 2.1.1.45]
GC56T3_2829: methionine synthase [K00548; EC 2.1.1.13]
